Cardiolipin Biosynthesis CL(16:1(9Z)/16:1(9Z)/18:4(6Z,9Z,12Z,15Z)/16:0) (SMP0640629)

Organism: Rattus norvegicus
Category: Metabolite Pathway / Metabolic
Propagated by homology from SMP0209782

Summary
Cardiolipin (CL) is an important component of the inner mitochondrial membrane where it constitutes about 20% of the total lipid composition. It is essential for the optimal function of numerous enzymes that are involved in mitochondrial energy metabolism (Wikipedia). Cardiolipin biosynthesis occurs mainly in the mitochondria, but there also exists an alternative synthesis route for CDP-diacylglycerol that takes place in the endoplasmic reticulum. This second route may supplement this pathway. All membrane-localized enzymes are coloured dark green in the image. First, dihydroxyacetone phosphate (or glycerone phosphate) from glycolysis is used by the cytosolic enzyme glycerol-3-phosphate dehydrogenase [NAD(+)] to synthesize sn-glycerol 3-phosphate. Second, the mitochondrial outer membrane enzyme glycerol-3-phosphate acyltransferase esterifies an acyl-group to the sn-1 position of sn-glycerol 3-phosphate to form 1-acyl-sn-glycerol 3-phosphate (lysophosphatidic acid or LPA). Third, the enzyme 1-acyl-sn-glycerol-3-phosphate acyltransferase converts LPA into phosphatidic acid (PA or 1,2-diacyl-sn-glycerol 3-phosphate) by esterifying an acyl-group to the sn-2 position of the glycerol backbone. PA is then transferred to the inner mitochondrial membrane to continue cardiolipin synthesis. Fourth, magnesium-dependent phosphatidate cytidylyltransferase catalyzes the conversion of PA into CDP-diacylglycerol. Fifth, CDP-diacylglycerol--glycerol-3-phosphate 3-phosphatidyltransferase synthesizes phosphatidylglycerophosphate (PGP). Sixth, phosphatidylglycerophosphatase and protein-tyrosine phosphatase dephosphorylates PGP to form phosphatidylglycerol (PG). Last, cardiolipin synthase catalyzes the synthesis of cardiolipin by transferring a phosphatidyl group from a second CDP-diacylglycerol to PG. It requires a divalent metal cation cofactor.

References
PMID 15057822, PMID 22673903, PMID 15489334, PMID 15632090